1382920.3 (emmamglass/PATHGENN): Drug metabolism - other enzymes
Organism: Helicobacter pylori oki102
4 reactions and 4 genes.
The model file names no subsystems; reactions are grouped by the subsystem or pathway that their identifiers have in BiGG, VMH, KEGG or MetaCyc, so a group may be only a fragment of its pathway.
Gene identifiers with a prefix, such as dau:Daud_2046, appear to be sequence matches in KEGG and can belong to other species.

1. 5'-deoxy-5-fluorocytidine aminohydrolase (rxn11749_c), EC 3.5.4.5
   5'-Deoxy-5-fluorocytidine + H2O + H+ <-> Doxifluridine + NH3  (cytosol)
   Genes: dau:Daud_2046

2. 6-thioinosine 5'-monophosphate:NAD+ oxidoreductase (rxn11768_c), EC 1.1.1.205
   6-Thioinosine 5'-monophosphate + H2O + NAD <-> 6-Thioxanthine 5'-monophosphate + NADH + H+  (cytosol)
   Genes: hpyb:HPOKI102_02885

3. 6-Thioxanthine 5'-Monophosphate:L-Glutamine Amido-Ligase (Amp-Forming) (rxn11772_c), EC 6.3.5.2
   H2O + ATP + L-Glutamine + 6-Thioxanthine 5'-monophosphate <-> 6-Thioguanosine monophosphate + PPi + AMP + L-Glutamate + 3 H+  (cytosol)
   Genes: hpyb:HPOKI102_05485

4. alpha-fluoro-beta-ureidopropionic acid amidohydrolase (rxn11756_c), EC 3.5.1.6
   2-Fluoro-3-ureidopropionic acid + H2O + 2 H+ -> alpha-Fluoro-beta-alanine + CO2 + NH3  (cytosol)
   Genes: sulc:CVO_06135

Genes: dau:Daud_2046, hpyb:HPOKI102_02885, sulc:CVO_06135, hpyb:HPOKI102_05485